Alternate Carbon Metabolism in Escherichia coli (genome 562.63894) (part 1 of 2)
Subsystem of BiGGr 562_63894, a genome-scale metabolic model of Escherichia coli (genome 562.63894). It holds 208 reactions and 185 genes.
The model file names no subsystems; reactions are grouped by the subsystem or pathway that their identifiers have in BiGG, VMH, KEGG or MetaCyc, so a group may be only a fragment of its pathway.

1. phosphopentomutase (PPM), EC 5.4.2, 5.4.2.2, 5.4.2.7
   alpha-D-ribose 1-phosphate(2-) ⇌ D-ribofuranose 5-phosphate(2-)  (cytosol)
   Genes: PGOJNJHH_04746
   Rhea 18793

2. ribose 5-phosphate phosphatase (R5PP)
   H2O + D-ribofuranose 5-phosphate(2-) → phosphate + D-ribofuranose  (cytosol)
   Genes: PGOJNJHH_00846 or PGOJNJHH_02904 or PGOJNJHH_00659 or PGOJNJHH_02466 or PGOJNJHH_04064
   Rhea 29471

3. ribokinase (RBK), EC 2.7.1.15
   ATP(4-) + D-ribofuranose → ADP(3-) + hydron + D-ribofuranose 5-phosphate(2-)  (cytosol)
   Genes: PGOJNJHH_04082
   Rhea 13697

4. Propionate kinase (PPAKr), EC 2.7.2.15
   ADP(3-) + propanoyl phosphate(2-) ⇌ ATP(4-) + propionate  (cytosol)
   Genes: PGOJNJHH_03477
   Rhea 23148

5. xylulokinase (XYLK), EC 2.7.1.17
   ATP(4-) + D-xylulose → ADP(3-) + hydron + D-xylulose 5-phosphate(2-)  (cytosol)
   Genes: PGOJNJHH_00082 or PGOJNJHH_03914
   Rhea 10964

6. galactokinase (GALKr), EC 2.7.1.6
   ATP(4-) + alpha-D-galactose ⇌ ADP(3-) + alpha-D-galactose 1-phosphate(2-) + hydron  (cytosol)
   Genes: PGOJNJHH_00752
   Rhea 13553

7. UDPglucose--hexose-1-phosphate uridylyltransferase (UGLT), EC 2.7.7.12
   alpha-D-galactose 1-phosphate(2-) + UDP-alpha-D-glucose(2-) ⇌ D-glucopyranose 1-phosphate(2-) + UDP-alpha-D-galactose(2-)  (cytosol)
   Genes: PGOJNJHH_00753

8. phosphoglucomutase (PGMT), EC 5.4.2.2, 5.4.2.5, 5.4.2.8
   D-glucopyranose 1-phosphate(2-) ⇌ D-glucopyranose 6-phosphate(2-)  (cytosol)
   Genes: PGOJNJHH_02904

9. alpha,alpha-trehalose-phosphate synthase (UDP-forming) (TRE6PS), EC 2.4.1.15
   D-glucopyranose 6-phosphate(2-) + UDP-alpha-D-glucose(2-) → hydron + alpha,alpha-trehalose 6-phosphate(2-) + UDP(3-)  (cytosol)
   Genes: PGOJNJHH_02001
   Rhea 18889

10. Cinnamate dioxygenase (CINNDO), EC 1.14.12.19
   trans-cinnamate + hydron + NADH(2-) + dioxygen → (E)-3-[(5S,6R)-5,6-dihydroxycyclohexa-1,3-dienyl]acrylate + NAD(1-)  (cytosol)
   Genes: PGOJNJHH_02770 and PGOJNJHH_02765 and PGOJNJHH_02767 and PGOJNJHH_02766
   Rhea 25058

11. 2,3-dihydroxycinnamate dehydrogenase (DHCIND), EC 1.3.1.87
   (E)-3-[(5S,6R)-5,6-dihydroxycyclohexa-1,3-dienyl]acrylate + NAD(1-) → trans-caffeate + hydron + NADH(2-)  (cytosol)
   Genes: PGOJNJHH_02769

12. 2,3-dihydroxycinnamate 1,2-dioxygenase (DHCINDO), EC 1.13.11.16
   trans-caffeate + dioxygen → hydron + 2-hydroxy-6-oxonona-2,4,7-trienedioate  (cytosol)
   Genes: PGOJNJHH_00340

13. lacaldehyde reductase (S-propane-1,2-diol forming) (LCARS), EC 1.1.1.77
   hydron + (S)-lactaldehyde + NADH(2-) ⇌ (S)-propane-1,2-diol + NAD(1-)  (cytosol)
   Genes: PGOJNJHH_03032
   Rhea 15933

14. aldehyde dehydrogenase (butanal, NAD) (ALDD4)
   butanal + H2O + NAD(1-) → butyrate + 2 hydron + NADH(2-)  (cytosol)
   Rhea 69088

15. Acetyl-CoA:butyrate-CoA transferase (BUTCT), EC 2.8.3.8
   acetyl-CoA(4-) + butyrate → acetate + butyryl-CoA(4-)  (cytosol)
   Genes: PGOJNJHH_02386 and PGOJNJHH_02385
   Rhea 30071

16. alcohol dehydrogenase (glycerol) (ALCD19), EC 1.1.1.21, 1.1.1.72
   D-glyceraldehyde + hydron + NADH(2-) ⇌ glycerol + NAD(1-)  (cytosol)
   Genes: PGOJNJHH_01543 or PGOJNJHH_01329
   Rhea 30027

17. glycerol kinase (GLYK), EC 2.7.1.30
   ATP(4-) + glycerol → ADP(3-) + sn-glycerol 3-phosphate(2-) + hydron  (cytosol)
   Genes: PGOJNJHH_04260
   Rhea 21644

18. glycerol-3-phosphatase (G3PT), EC 3.1.3.2, 3.1.3.21
   sn-glycerol 3-phosphate(2-) + H2O → glycerol + phosphate  (cytosol)
   Genes: PGOJNJHH_00846 or PGOJNJHH_00659
   Rhea 66372

19. Glycerol dehydrogenase (GLYCDx), EC 1.1.1.6
   glycerol + NAD(1-) → dihydroxyacetone + hydron + NADH(2-)  (cytosol)
   Genes: PGOJNJHH_04284
   Rhea 13769

20. Dihydroxyacetone phosphotransferase (DHAPT), EC 2.7.1.121
   dihydroxyacetone + phosphonatoenolpyruvate → glycerone phosphate(2-) + pyruvate  (cytosol)
   Genes: PGOJNJHH_01288 and PGOJNJHH_01286 and PGOJNJHH_02578 and PGOJNJHH_02577 and PGOJNJHH_01287
   Rhea 18381

21. Rhamnulose-1-phosphate aldolase (RMPA), EC 4.1.2.19
   L-rhamnulose 1-phosphate(2-) ⇌ glycerone phosphate(2-) + (S)-lactaldehyde  (cytosol)
   Genes: PGOJNJHH_04235
   Rhea 19689

22. Tagatose-bisphosphate aldolase (TGBPA), EC 4.1.2.40
   D-tagatofuranose 1,6-bisphosphate(4-) ⇌ glycerone phosphate(2-) + glyceraldehyde 3-phosphate(2-)  (cytosol)
   Genes: (PGOJNJHH_03496 and PGOJNJHH_03503) or (PGOJNJHH_02257 and PGOJNJHH_02258)

23. L-fuculose 1-phosphate aldolase (FCLPA), EC 4.1.2.17
   L-fuculose 1-phosphate(2-) ⇌ glycerone phosphate(2-) + (S)-lactaldehyde  (cytosol)
   Genes: PGOJNJHH_02969 or PGOJNJHH_03033
   Rhea 12933

24. alkaline phosphatase (ALKP), EC 3.1.3, 3.1.3.1, 3.1.3.2
   glycerone phosphate(2-) + H2O → dihydroxyacetone + phosphate  (cytosol)
   Genes: PGOJNJHH_02904
   Rhea 51728

25. glycerol-3-phosphate dehydrogenase (NADP) (G3PD2), EC 1.1.1.94
   sn-glycerol 3-phosphate(2-) + NADP(3-) ⇌ glycerone phosphate(2-) + hydron + NADPH(4-)  (cytosol)
   Genes: GAP
   Rhea 11096

26. sorbitol-6-phosphate dehydrogenase (SBTPD), EC 1.1.1.140
   NAD(1-) + D-glucitol 6-phosphate(2-) ⇌ beta-D-fructofuranose 6-phosphate(2-) + hydron + NADH(2-)  (cytosol)
   Genes: PGOJNJHH_02920
   Rhea 19837

27. mannose-6-phosphate isomerase (MAN6PI), EC 5.3.1.8
   alpha-D-mannose 6-phosphate(2-) ⇌ beta-D-fructofuranose 6-phosphate(2-)  (cytosol)
   Genes: PGOJNJHH_01686

28. mannitol-1-phosphate 5-dehydrogenase (M1PD), EC 1.1.1.17
   D-mannitol 1-phosphate(2-) + NAD(1-) ⇌ beta-D-fructofuranose 6-phosphate(2-) + hydron + NADH(2-)  (cytosol)
   Genes: PGOJNJHH_03956
   Rhea 19661

29. D-fructose 6-phosphate phosphatase (F6PP)
   beta-D-fructofuranose 6-phosphate(2-) + H2O → beta-D-fructofuranose + phosphate  (cytosol)
   Genes: PGOJNJHH_00846 or PGOJNJHH_04064 or PGOJNJHH_02904 or PGOJNJHH_02466 or PGOJNJHH_04145

30. xylose isomerase (XYLI2), EC 5.3.1.5
   D-glucopyranose ⇌ beta-D-fructofuranose  (cytosol)
   Genes: PGOJNJHH_03915

31. hexokinase (D-fructose:ATP) (HEX7), EC 2.7.1.1, 2.7.1.4
   ATP(4-) + beta-D-fructofuranose → ADP(3-) + beta-D-fructofuranose 6-phosphate(2-) + hydron  (cytosol)
   Genes: PGOJNJHH_00384

32. Allulose 6-phosphate epimerase (ALLULPE), EC 5.1.3, 5.1.3.-
   D-psicose 6-phosphate(2-) ⇌ beta-D-fructofuranose 6-phosphate(2-)  (cytosol)
   Genes: GAP

33. Galactitol-1-phosphate dehydrogenase (GLTPD), EC 1.1.1.251, 1.1.1.
   galactitol 1-phosphate(2-) + NAD(1-) ⇌ hydron + NADH(2-) + D-tagatopyranose 1-phosphate(2-)  (cytosol)
   Genes: PGOJNJHH_02253

34. tagaturonate reductase (TAGURr), EC 1.1.1.58
   D-altronate + NAD(1-) ⇌ hydron + NADH(2-) + D-tagaturonate  (cytosol)
   Genes: PGOJNJHH_01616
   Rhea 17813

35. 2-dehydro-L-gulonate reductase (NADH) (2DGULRx)
   2-dehydro-L-idonate + hydron + NADH(2-) → L-idonate + NAD(1-)  (cytosol)
   Genes: PGOJNJHH_03903
   Rhea 27818

36. L-idonate 5-dehydrogenase (IDOND), EC 1.1.1.264, 1.1.1.366
   5-dehydro-D-gluconate + hydron + NADH(2-) ⇌ L-idonate + NAD(1-)  (cytosol)
   Genes: PGOJNJHH_05592
   Rhea 21172

37. 2,3-dihydroxyphenylpropionate dehydrogenase (DHPPD), EC 1.3.1.87
   3-(cis-5,6-dihydroxycyclohexa-1,3-dienyl)propanoate + NAD(1-) → 3-(2,3-dihydroxyphenyl)propanoate + hydron + NADH(2-)  (cytosol)
   Genes: PGOJNJHH_02769
   Rhea 25062

38. 2,3-dihydroxypheylpropionate 1,2-dioxygenase (HPPPNDO), EC 1.13.11.16
   3-(2,3-dihydroxyphenyl)propanoate + dioxygen → hydron + 2-hydroxy-6-oxonona-2,4-dienedioate  (cytosol)
   Genes: PGOJNJHH_00340

39. 2,5-diketo-D-gluconate reductase (NADPH) (DKGLCNR2y), EC 1.1.1, 1.1.1.215
   2,5-didehydro-D-gluconate + hydron + NADPH(4-) → 5-dehydro-D-gluconate + NADP(3-)  (cytosol)
   Genes: PGOJNJHH_03903
   Rhea 27634

40. L-indonate 5-dehydrogenase (NADP) (IDOND2), EC 1.1.1.264
   5-dehydro-D-gluconate + hydron + NADPH(4-) → L-idonate + NADP(3-)  (cytosol)
   Genes: PGOJNJHH_05592
   Rhea 21176

41. aldehyde dehydrogenase (acetaldehyde, NADP) (ALDD2y), EC 1.2.1.-, 1.2.1.4, 1.2.1.5
   acetaldehyde + H2O + NADP(3-) → acetate + 2 hydron + NADPH(4-)  (cytosol)
   Genes: PGOJNJHH_03942 or PGOJNJHH_06833 or PGOJNJHH_06839 or PGOJNJHH_00500 or PGOJNJHH_05594
   Rhea 25298

42. 2-dehydro-L-gulonate reductase (NADPH) (2DGULRy)
   2-dehydro-L-idonate + hydron + NADPH(4-) → L-idonate + NADP(3-)  (cytosol)
   Genes: PGOJNJHH_03903
   Rhea 29839

43. aldehyde dehydrogenase (propanal, NADP) (ALDD3y)
   H2O + NADP(3-) + propanal → 2 hydron + NADPH(4-) + propionate  (cytosol)
   Genes: PGOJNJHH_03942 or PGOJNJHH_05594 or PGOJNJHH_06833
   Rhea 27918

44. Hydroxypyruvate reductase (NADPH) (HPYRRy), EC 1.1.1, 1.1.1.79, 1.1.1.81
   hydron + 3-hydroxypyruvate + NADPH(4-) → D-glycerate + NADP(3-)  (cytosol)
   Genes: PGOJNJHH_01086 or PGOJNJHH_03903
   Rhea 18657

45. oxepin-CoA hydrolase/ 3-oxo-5,6-dehydrosuberyl-CoA semialdehyde dehydrogenase (NADP+) (OXCOAHDH)
   2-oxepin-2(3H)-ylideneacetyl-CoA(4-) + 2 H2O + NADP(3-) → 3-oxo-5,6-dehydrosuberyl-CoA(5-) + 2 hydron + NADPH(4-)  (cytosol)
   Genes: PGOJNJHH_01467
   Rhea 34875

46. 3-oxo-5,6-dehydrosuberyl-CoA thiolase (OXDHCOAT), EC 2.3.1.223
   3-oxo-5,6-dehydrosuberyl-CoA(5-) + coenzyme A(4-) → 2,3-didehydroadipoyl-CoA(5-) + acetyl-CoA(4-)  (cytosol)
   Genes: GAP
   Rhea 34799

47. 2,3-dehydroadipyl-CoA hydratase (DHACOAH), EC 4.2.1.17
   2,3-didehydroadipoyl-CoA(5-) + H2O ⇌ (3S)-hydroxyadipyl-CoA(5-)  (cytosol)
   Genes: PGOJNJHH_01473

48. 3-hydroxyadipyl-CoA dehydrogenase (NAD+) (HADPCOADH3), EC 1.1.1.157, 1.1.1.35
   (3S)-hydroxyadipyl-CoA(5-) + NAD(1-) ⇌ hydron + NADH(2-) + 3-oxoadipyl-CoA(5-)  (cytosol)
   Genes: PGOJNJHH_01475
   Rhea 34851

49. 3-keto-L-gulonate 6-phosphate decarboxylase (KG6PDC), EC 4.1.1.85
   3-dehydro-L-gulonate 6-phosphate + hydron → CO2 + L-xylulose 5-phosphate(2-)  (cytosol)
   Genes: PGOJNJHH_04593
   Rhea 14353

50. L-xylulose 5-phosphate 3-epimerase (X5PL3E), EC 5.-.-.-, 5.1.3.22
   L-xylulose 5-phosphate(2-) → L-ribulose 5-phosphate(2-)  (cytosol)
   Genes: PGOJNJHH_04594 or PGOJNJHH_03934
   Rhea 18497

51. L-ribulose-phosphate 4-epimerase (RBP4E), EC 5.1.3.4
   L-ribulose 5-phosphate(2-) ⇌ D-xylulose 5-phosphate(2-)  (cytosol)
   Genes: PGOJNJHH_00080 or PGOJNJHH_04595 or PGOJNJHH_03936
   Rhea 22368

52. 2,3 dioxo-L-gulonate reductase (DOGULNR), EC 1.1.1.130
   2,3-diketogulonate + hydron + NADH(2-) → 3-dehydro-L-gulonate + NAD(1-)  (cytosol)
   Genes: PGOJNJHH_03925
   Rhea 21924

53. 3-keto-L-gulonate kinase (3KGK), EC 2.7.1.53
   3-dehydro-L-gulonate + ATP(4-) → 3-dehydro-L-gulonate 6-phosphate + ADP(3-) + hydron  (cytosol)
   Genes: GAP
   Rhea 28222

54. 2,5-diketo-D-gluconate reductase (DKGLCNR1)
   2,5-didehydro-D-gluconate + hydron + NADPH(4-) → 2-dehydro-L-idonate + NADP(3-)  (cytosol)
   Genes: PGOJNJHH_06832 or PGOJNJHH_00203
   Rhea 35111

55. 2-Dehydro-L-gulonate reductase to gluconate (NADH) (2DGULRGx)
   2-dehydro-L-idonate + hydron + NADH(2-) → D-gluconate + NAD(1-)  (cytosol)
   Genes: PGOJNJHH_03903

56. 5-keto-D-gluconate 5-reductase (5DKGR)
   D-gluconate + NAD(1-) ⇌ 5-dehydro-D-gluconate + hydron + NADH(2-)  (cytosol)
   Genes: PGOJNJHH_03076 or PGOJNJHH_05591
   Rhea 23940

57. 5-dehydro-D-gluconate reductase (5DGLCNR), EC 1.1.1, 1.1.1.69
   5-dehydro-D-gluconate + hydron + NADPH(4-) → D-gluconate + NADP(3-)  (cytosol)
   Genes: PGOJNJHH_05591
   Rhea 23936

58. 1,3-propanediol dehydrogenase (13PPDH2)
   3-hydroxypropanal + hydron + NADPH(4-) ⇌ propane-1,3-diol + NADP(3-)  (cytosol)
   Genes: PGOJNJHH_06833
   Rhea 35599

59. acrylyl-CoA reductase (PCNO), EC 1.3.1.-, 1.3.1.84
   NADP(3-) + propionyl-CoA(4-) ⇌ hydron + NADPH(4-) + acryloyl-CoA(4-)  (cytosol)
   Genes: PGOJNJHH_03610
   Rhea 26454

60. 3-(3-hydroxy-phenyl)propionate hydroxylase (3HPPPNH), EC 1.14.13.127
   3-(3-hydroxyphenyl)propanoate + hydron + NADH(2-) + dioxygen → 3-(2,3-dihydroxyphenyl)propanoate + H2O + NAD(1-)  (cytosol)
   Genes: PGOJNJHH_00339
   Rhea 24785

61. ureidoglycolate dehydrogenase (URDGLYCD), EC 1.1.1.154, 1.1.1.350
   NAD(1-) + (-)-ureidoglycolate → hydron + NADH(2-) + oxalurate  (cytosol)
   Genes: PGOJNJHH_00519
   Rhea 15329

62. Hydroxypyruvate reductase (NADH) (HPYRRx), EC 1.1.1.26, 1.1.1.29, 1.1.1.81
   hydron + 3-hydroxypyruvate + NADH(2-) → D-glycerate + NAD(1-)  (cytosol)
   Genes: PGOJNJHH_01086 or PGOJNJHH_03903
   Rhea 17905

63. lactaldehyde dehydrogenase (LCADi), EC 1.2.1.22
   H2O + (S)-lactaldehyde + NAD(1-) → 2 hydron + (S)-lactate + NADH(2-)  (cytosol)
   Genes: PGOJNJHH_05271
   Rhea 14277

64. Phenylpropanoate Dioxygenase (PPPNDO), EC 1.14.12.19
   hydron + NADH(2-) + dioxygen + 3-phenylpropionate → 3-(cis-5,6-dihydroxycyclohexa-1,3-dienyl)propanoate + NAD(1-)  (cytosol)
   Genes: PGOJNJHH_02770 and PGOJNJHH_02765 and PGOJNJHH_02767 and PGOJNJHH_02766
   Rhea 20357

65. malate decarboxylating oxidoreductase (decarboxylating) (MALDDH), EC 1.1.1.83
   (R)-malate(2-) + NAD(1-) → CO2 + NADH(2-) + pyruvate  (cytosol)
   Genes: PGOJNJHH_01890
   Rhea 18365

66. 3-hydroxycinnamate hydroxylase (3HCINNMH), EC 1.14.13.127
   trans-3-coumarate + hydron + NADH(2-) + dioxygen → trans-caffeate + H2O + NAD(1-)  (cytosol)
   Genes: PGOJNJHH_00339

67. L-galactonate oxidoreductase (GALCTLO), EC 1.1.1.
   L-galactonate + NAD(1-) → hydron + NADH(2-) + D-tagaturonate  (cytosol)
   Genes: PGOJNJHH_04706
   Rhea 30183

68. Propane-1,2-diol:NADP+ 1-oxidoreductase (PPDOy), EC 1.1.1
   hydron + (R)-lactaldehyde + NADPH(4-) → (R)-propane-1,2-diol + NADP(3-)  (cytosol)
   Genes: PGOJNJHH_05239

69. gamma-glutamyl-gamma aminobutyric acid dehydrogenase (GGGABADr), EC 1.2.1.-
   gamma-glutamyl-gamma-aminobutyraldehyde + H2O + NADP(3-) ⇌ 4-(L-gamma-glutamylamino)butanoate + 2 hydron + NADPH(4-)  (cytosol)
   Genes: GAP
   Rhea 28410

70. gamma-glutamyl-gamma-aminobutyric acid hydrolase (GGGABAH), EC 3.5.1.94
   4-(L-gamma-glutamylamino)butanoate + H2O → gamma-aminobutyric acid + L-glutamate(1-)  (cytosol)
   Genes: PGOJNJHH_01411
   Rhea 19737

71. gamma glutamyl putrescine synthase (GGPTRCS), EC 6.3.1.11
   ATP(4-) + L-glutamate(1-) + 1,4-butanediammonium → ADP(3-) + gamma-L-glutamylputrescinium(1+) + hydron + phosphate  (cytosol)
   Genes: PGOJNJHH_01410
   Rhea 13633

72. gamma glutamyl putrescine oxidase (GGPTRCO)
   gamma-L-glutamylputrescinium(1+) + H2O + dioxygen → gamma-glutamyl-gamma-aminobutyraldehyde + hydrogen peroxide + ammonium  (cytosol)
   Genes: GAP
   Rhea 28414

73. Methylmalonyl-CoA decarboxylase (MMCD), EC 4.1.1.41, 4.1.1.9
   hydron + (S)-methylmalonyl-CoA(5-) → CO2 + propionyl-CoA(4-)  (cytosol)
   Genes: PGOJNJHH_03172
   Rhea 61340

74. Propanoyl-CoA: succinate CoA-transferase (PPCSCT), EC 2.8.3.1
   propionyl-CoA(4-) + succinate(2-) → propionate + succinyl-CoA(5-)  (cytosol)
   Genes: PGOJNJHH_03173
   Rhea 28010

75. acetate-CoA ligase (ADP-forming) (ACCOAL), EC 6.2.1.13
   ATP(4-) + coenzyme A(4-) + propionate → ADP(3-) + phosphate + propionyl-CoA(4-)  (cytosol)
   Genes: PGOJNJHH_00327
   Rhea 29843

76. Phosphate acetyltransferase (PTA2), EC 2.3.1.222, 2.3.1.8
   phosphate + propionyl-CoA(4-) → coenzyme A(4-) + propanoyl phosphate(2-)  (cytosol)
   Genes: PGOJNJHH_02470
   Rhea 28046

77. phenylacetate-CoA ligase (PACCOAL), EC 6.2.1.30
   ATP(4-) + coenzyme A(4-) + phenylacetate → adenosine 5'-monophosphate(2-) + phenylacetyl-CoA(4-) + diphosphate(3-)  (cytosol)
   Genes: PGOJNJHH_01479
   Rhea 20956

78. phenylacetyl-CoA thioesterase (PACOAT)
   H2O + phenylacetyl-CoA(4-) → coenzyme A(4-) + hydron + phenylacetate  (cytosol)
   Genes: PGOJNJHH_01476
   Rhea 70427

79. maltose O-acetyltransferase (MALTATr), EC 2.3.1.79
   acetyl-CoA(4-) + maltose ⇌ 1-O-acetylmaltose + coenzyme A(4-)  (cytosol)
   Genes: PGOJNJHH_00455
   Rhea 10456

80. D-glucose O-acetyltransferase (GLCATr), EC 2.3.1.79
   acetyl-CoA(4-) + D-glucopyranose ⇌ 6-O-acetyl-beta-D-glucose + coenzyme A(4-)  (cytosol)
   Genes: PGOJNJHH_00455

81. 2-Oxobutanoate formate lyase (OBTFL), EC 2.3.1, 2.3.1.54
   2-oxobutanoate + coenzyme A(4-) → formate + propionyl-CoA(4-)  (cytosol)
   Genes: (PGOJNJHH_04762 and PGOJNJHH_04761 and PGOJNJHH_02816) or (PGOJNJHH_04762 and PGOJNJHH_04761) or (PGOJNJHH_04762 and PGOJNJHH_03476)
   Rhea 28054

82. Formyl-CoA Transferase (FORCT), EC 2.8.3.16
   formyl-CoA(4-) + oxalate(2-) ⇌ formate + oxalyl-CoA(5-)  (cytosol)
   Genes: PGOJNJHH_02529
   Rhea 16545

83. Oxalyl-CoA decarboxylase (OXCDC), EC 4.1.1.8
   hydron + oxalyl-CoA(5-) → CO2 + formyl-CoA(4-)  (cytosol)
   Genes: PGOJNJHH_02528
   Rhea 19333

84. 2-methylcitrate synthase (MCITS), EC 2.3.3.5
   H2O + oxaloacetate(2-) + propionyl-CoA(4-) → 2-methylcitrate(3-) + coenzyme A(4-) + hydron  (cytosol)
   Genes: PGOJNJHH_00323
   Rhea 57492

85. 2-methylcitrate dehydratase (MCITD), EC 4.2.1.79
   2-methylcitrate(3-) → (Z)-but-2-ene-1,2,3-tricarboxylate + H2O  (cytosol)
   Genes: PGOJNJHH_00325
   Rhea 57496

86. 2-methylisocitrate dehydratase (MICITDr), EC 4.2.1.99
   (Z)-but-2-ene-1,2,3-tricarboxylate + H2O ⇌ (2S,3R)-3-hydroxybutane-1,2,3-tricarboxylate  (cytosol)
   Genes: PGOJNJHH_00134
   Rhea 17941

87. methylisocitrate lyase (MCITL2), EC 4.1.3.30
   (2S,3R)-3-hydroxybutane-1,2,3-tricarboxylate ⇌ pyruvate + succinate(2-)  (cytosol)
   Genes: PGOJNJHH_00322
   Rhea 16809

88. 2-dehydro-3-deoxy-6-phosphogalactonate aldolase (DDPGALA), EC 4.1.2.21, 4.1.2.55
   6-phosphonato-2-dehydro-3-deoxy-D-galactate(3-) ⇌ glyceraldehyde 3-phosphate(2-) + pyruvate  (cytosol)
   Genes: PGOJNJHH_04060

89. Glyceraldehyde-3-phosphate phosphatase (GAPP)
   glyceraldehyde 3-phosphate(2-) + H2O → D-glyceraldehyde + phosphate  (cytosol)
   Genes: PGOJNJHH_01818

90. 2-dehydro-3-deoxy-D-arabinonate Aldolase (2DDARAA)
   2-dehydro-3-deoxy-D-arabinonate ⇌ (Z)-1,2-ethenediol + pyruvate  (cytosol)
   Genes: PGOJNJHH_06698

91. 2-keto-3-deoxy-L-rhamnonate aldolase (LKDRA)
   2-dehydro-3-deoxy-L-rhamnonate ⇌ (S)-lactaldehyde + pyruvate  (cytosol)
   Genes: PGOJNJHH_02412
   Rhea 25784

92. lacaldehyde reductase (S-propane-1,2-diol forming) (LCARSyi)
   hydron + (S)-lactaldehyde + NADPH(4-) → (S)-propane-1,2-diol + NADP(3-)  (cytosol)
   Genes: PGOJNJHH_05239

93. 2,5-diketo-D-gluconate reductase (NADH) (DKGLCNR2x)
   2,5-didehydro-D-gluconate + hydron + NADH(2-) → 5-dehydro-D-gluconate + NAD(1-)  (cytosol)
   Genes: PGOJNJHH_03903
   Rhea 30103

94. aldehyde dehydrogenase (phenylacetaldehyde, NAD) (ALDD19xr), EC 1.2.1.39, 1.2.1.5
   H2O + NAD(1-) + phenylacetaldehyde ⇌ 2 hydron + NADH(2-) + phenylacetate  (cytosol)
   Genes: PGOJNJHH_01464
   Rhea 21392

95. 2-Dehydro-L-gulonate reductase to gluconate (NADPH) (2DGULRGy)
   2-dehydro-L-idonate + hydron + NADPH(4-) → D-gluconate + NADP(3-)  (cytosol)
   Genes: PGOJNJHH_03903

96. NADPH-dependent curcumin reductase (CURR)
   curcumin + hydron + NADPH(4-) → dihydrocurcumin + NADP(3-)  (cytosol)
   Genes: PGOJNJHH_01511
   Rhea 34819

97. NADPH-dependent dihydrocurcumin reductase (DHCURR)
   dihydrocurcumin + hydron + NADPH(4-) → NADP(3-) + tetrahydrocurcumin  (cytosol)
   Genes: PGOJNJHH_01511
   Rhea 34811

98. 3-sulfolactaldehyde reductase (3SLAR)
   hydron + NADH(2-) + 3-sulfolactaldehyde(1-) → 3-sulfopropanediol(1-) + NAD(1-)  (cytosol)
   Genes: PGOJNJHH_04937

99. 7-?-hydroxysteroid dehydrogenase (CHOLID)
   Cholate c + NAD(1-) → 3alpha,12alpha-dihydroxy-7-oxo-5beta-cholanate + hydron + NADH(2-)  (cytosol)
   Genes: PGOJNJHH_01692
   Rhea 19409

100. myo-Inositol:oxygen oxidoreductase (INOSTO), EC 1.13.99.1
   myo-inositol + dioxygen ⇌ D-glucopyranuronate + H2O + hydron  (cytosol)
   Genes: PGOJNJHH_03849
   Rhea 23696

101. glucuronate isomerase (D-glucuronate) (GUI1), EC 5.3.1.12
   D-glucopyranuronate ⇌ D-fructofuranuronate  (cytosol)
   Genes: PGOJNJHH_03455
   Rhea 13049